Alanine and Aspartate Metabolism in an organism or community that the file does not name
Subsystem of SRR9222464.asm1 (Gibbons-Lab/2021_microbiome_course_data), a genome-scale metabolic model of an organism or community that the file does not name. It holds 9 reactions and 11 genes.
The model file names no subsystems; reactions are grouped by the subsystem or pathway that their identifiers have in BiGG, VMH, KEGG or MetaCyc, so a group may be only a fragment of its pathway.

reaction | equation | compartment | EC | gene rule | PMID
Alanine racemase | L-Alanine <=> D-Alanine | cytosol | 5.1.1.1 | k141_168_17 or k141_62_6 | -
L-alanine transaminase | 2-Oxoglutarate + L-Alanine <=> L-Glutamate + Pyruvate | cytosol | 2.6.1.2 | k141_141_58 or k141_55_14 | -
Aspartate transaminase | 2-Oxoglutarate + L-Aspartate <=> L-Glutamate + Oxaloacetate | cytosol | 2.6.1.1 | k141_141_58 or k141_157_8 or k141_55_14 | -
E L-alanine-alpha-keto acid aminotransferase | L-Alanine + Oxaloacetate <=> L-Aspartate + Pyruvate | cytosol | 2.6.1.12 | k141_131_417 | -
Asparagine synthase (glutamine-hydrolysing) | L-Aspartate + ATP + L-Glutamine + H2O => AMP + L-Asparagine + L-Glutamate + H+ + Diphosphate | cytosol | 6.3.5.4 | k141_133_8 or k141_30_23 | -
L-asparaginase | L-Asparagine + H2O => L-Aspartate + Ammonium | cytosol | 3.5.1.1, 3.5.1.38, 3.5.5.4 | k141_199_53 or k141_30_23 | -
Asparagine synthetase | L-Aspartate + ATP + Ammonium => AMP + L-Asparagine + H+ + Diphosphate | cytosol | 6.3.1.1, 6.3.5.4 | k141_133_8 or k141_151_53 | -
L-aspartate oxidase | L-Aspartate + H2O + O2 => Hydrogen peroxide + Ammonium + Oxaloacetate | cytosol | 1.4.3.16, 1.4.3.2 | k141_46_7 | -
L-asparaginase | L-Asparagine + H2O => L-Aspartate + Ammonium | periplasm | 3.5.1.1, 3.5.1.38, 3.5.5.4 | k141_199_53 | -

Genes: k141_168_17, k141_62_6, k141_141_58, k141_55_14, k141_199_53, k141_30_23, k141_133_8, k141_151_53, k141_46_7, k141_157_8, k141_131_417